# Degradation of aromatic compounds - Mycobacterium saskatchewanense
KEGG pathway msak01220
Organism: Mycobacterium saskatchewanense (Prokaryotes > Bacteria > Actinomycetota > Mycobacterium)
The steps and any description are KEGG's general ones. This genome's genes are matched to them by orthology.
Class: Pathway map

Trans-cinnamate degradation, trans-cinnamate => acetyl-CoA (module M00545, complete in this genome):
1. trans-Cinnamate => cis-3-(3-Carboxyethenyl)-3,5-cyclohexadiene-1,2-diol. trans-Cinnamate + Oxygen + NADH + H+ <=> cis-3-(3-Carboxyethenyl)-3,5-cyclohexadiene-1,2-diol + NAD+ (R06783, EC 1.14.12.19). Catalysed by 3-phenylpropionate/trans-cinnamate dioxygenase ferredoxin reductase component: MSAS_39540.
2. cis-3-(3-Carboxyethenyl)-3,5-cyclohexadiene-1,2-diol => trans-2,3-Dihydroxycinnamate. Reaction R06785. No gene is listed for this step.
3. From the substrate of step 1: trans-Cinnamate => trans-3-Hydroxycinnamate. Reaction R06781. No gene is listed for this step.
4. trans-3-Hydroxycinnamate => trans-2,3-Dihydroxycinnamate. trans-3-Hydroxycinnamate + Oxygen + NADH + H+ <=> trans-2,3-Dihydroxycinnamate + H2O + NAD+ (R06787, EC 1.14.13.127). Catalysed by 3-(3-hydroxy-phenyl)propionate hydroxylase: mhpA_1 (MSAS_09780), mhpA_2 (MSAS_13440), mhpA_3 (MSAS_26540).
5. trans-2,3-Dihydroxycinnamate => 2-Hydroxy-6-ketononatrienedioate. trans-2,3-Dihydroxycinnamate + Oxygen <=> 2-Hydroxy-6-ketononatrienedioate (R06788, EC 1.13.11.16). Catalysed by 2,3-dihydroxyphenylpropionate 1,2-dioxygenase: mhpB (MSAS_26530).
6. 2-Hydroxy-6-ketononatrienedioate => 2-Hydroxy-2,4-pentadienoate. 2-Hydroxy-6-ketononatrienedioate + H2O <=> 2-Hydroxy-2,4-pentadienoate + Fumarate (R06789, EC 3.7.1.14). Catalysed by 2-hydroxy-6-oxonona-2,4-dienedioate hydrolase: MSAS_26070, MSAS_26550, mhpC_2 (MSAS_43680).
7. 2-Hydroxy-2,4-pentadienoate => 4-Hydroxy-2-oxopentanoate. 2-Hydroxy-2,4-pentadienoate + H2O <=> 4-Hydroxy-2-oxopentanoate (R02601, EC 4.2.1.80). Catalysed by 2-keto-4-pentenoate hydratase: hsaE (MSAS_28770), MSAS_43760.
8. 4-Hydroxy-2-oxopentanoate => Acetaldehyde. Acetaldehyde + Pyruvate <=> 4-Hydroxy-2-oxopentanoate (R00750, EC 4.1.3.39). Catalysed by 4-hydroxy 2-oxovalerate aldolase: mhpE (MSAS_13470), bphI-2 (MSAS_28750), MSAS_43780.
9. Acetaldehyde => Acetyl-CoA. Acetaldehyde + CoA + NAD+ <=> Acetyl-CoA + NADH + H+ (R00228, EC 1.2.1.10). Catalysed by acetaldehyde dehydrogenase: mhpF_1 (MSAS_13460), mhpF_2 (MSAS_28760), MSAS_43770.

Further reactions:
  E-Phenylitaconyl-CoA => (2S)-[(R)-Hydroxy(phenyl)methyl]succinyl-CoA. E-Phenylitaconyl-CoA + H2O <=> (2S)-[(R)-Hydroxy(phenyl)methyl]succinyl-CoA (R05599, EC 4.2.1.180). Catalysed by (E)-benzylidenesuccinyl-CoA hydratase: MSAS_08870.
  p-Cumate => cis-2,3-Dihydroxy-2,3-dihydro-p-cumate. p-Cumate + Oxygen + NADH + H+ <=> cis-2,3-Dihydroxy-2,3-dihydro-p-cumate + NAD+ (R05247, EC 1.14.12.25). Catalysed by p-cumate 2,3-dioxygenase subunit alpha: MSAS_43630; p-cumate 2,3-dioxygenase subunit beta: MSAS_43620; p-cumate 2,3-dioxygenase ferredoxin component: hcaC (MSAS_43600).
  cis-2,3-Dihydroxy-2,3-dihydro-p-cumate => 2,3-Dihydroxy-p-cumate. cis-2,3-Dihydroxy-2,3-dihydro-p-cumate + NAD+ <=> 2,3-Dihydroxy-p-cumate + NADH + H+ (R05240, EC 1.3.1.58). Catalysed by 2,3-dihydroxy-2,3-dihydro-p-cumate dehydrogenase: benD (MSAS_43610).
  2,3-Dihydroxy-p-cumate => 2-Hydroxy-3-carboxy-6-oxo-7-methylocta-2,4-dienoate. 2,3-Dihydroxy-p-cumate + Oxygen <=> 2-Hydroxy-3-carboxy-6-oxo-7-methylocta-2,4-dienoate (R05248, EC 1.13.11.-). Catalysed by 2,3-dihydroxy-p-cumate/2,3-dihydroxybenzoate 3,4-dioxygenase: MSAS_43640.
  2-Oxo-2,3-dihydrofuran-5-acetate => 3-Oxoadipate. 2-Oxo-2,3-dihydrofuran-5-acetate + H2O <=> 3-Oxoadipate (R02991, EC 3.1.1.24). Catalysed by 3-oxoadipate enol-lactonase: MSAS_37860.
  Toluene => Benzyl alcohol. Benzyl alcohol + 2 Oxidized ferredoxin + H2O <=> Toluene + Oxygen + 2 Reduced ferredoxin + 2 H+ (R02550, EC 1.14.13.-). Catalysed by toluene monooxygenase system protein A: MSAS_06380; toluene monooxygenase system protein B: MSAS_06390; toluene monooxygenase system ferredoxin subunit: MSAS_06400; toluene monooxygenase system protein D: MSAS_06410; toluene monooxygenase system protein E: MSAS_06420.
  2-Hydroxycyclohexane-1-carbonyl-CoA => 2-Oxocyclohexane-1-carbonyl-CoA. 2-Hydroxycyclohexane-1-carbonyl-CoA + NAD+ <=> 2-Oxocyclohexane-1-carbonyl-CoA + NADH + H+ (R05582, EC 1.1.1.-). Catalysed by 2-hydroxycyclohexanecarboxyl-CoA dehydrogenase: MSAS_15830, MSAS_25970, MSAS_40310.
  Succinate + 2-Hydroxy-2,4-pentadienoate => 2-Hydroxy-6-oxonona-2,4-diene-1,9-dioate. 2-Hydroxy-2,4-pentadienoate + Succinate <=> 2-Hydroxy-6-oxonona-2,4-diene-1,9-dioate + H2O (R02603, EC 3.7.1.14). Catalysed by 2-hydroxy-6-oxonona-2,4-dienedioate hydrolase: MSAS_26070, MSAS_26550, mhpC_2.
  2-Carboxy-2,5-dihydro-5-oxofuran-2-acetate => 2-Oxo-2,3-dihydrofuran-5-acetate. 2-Carboxy-2,5-dihydro-5-oxofuran-2-acetate <=> 2-Oxo-2,3-dihydrofuran-5-acetate + CO2 (R03470, EC 4.1.1.44). Catalysed by 4-carboxymuconolactone decarboxylase: pcaC_3 (MSAS_26030), MSAS_26250, pcaC_4 (MSAS_27610).
  Toluene => 3-Cresol. Toluene + Oxygen + NADPH + H+ <=> 3-Cresol + NADP+ + H2O (R03562, EC 1.14.13.-). Catalysed by toluene monooxygenase system protein A: MSAS_06380; toluene monooxygenase system protein B: MSAS_06390; toluene monooxygenase system ferredoxin subunit: MSAS_06400; toluene monooxygenase system protein D: MSAS_06410; toluene monooxygenase system protein E: MSAS_06420.
  Toluene => 4-Cresol. Toluene + NADH + H+ + Oxygen <=> 4-Cresol + NAD+ + H2O (R05666, EC 1.14.13.236). Catalysed by toluene monooxygenase system protein A: MSAS_06380; toluene monooxygenase system protein B: MSAS_06390; toluene monooxygenase system ferredoxin subunit: MSAS_06400; toluene monooxygenase system protein D: MSAS_06410; toluene monooxygenase system protein E: MSAS_06420.
  Phenol => 4-Hydroxybenzoate. 4-Hydroxybenzoate <=> Phenol + CO2 (R01238, EC 4.1.1.61). Catalysed by flavin prenyltransferase: MSAS_27900.
  Cyclohexanone => epsilon-Caprolactone. Cyclohexanone + Oxygen + NADPH + H+ <=> epsilon-Caprolactone + NADP+ + H2O (R02231, EC 1.14.13.22). Catalysed by cyclohexanone monooxygenase: MSAS_36170, MSAS_41630.
  epsilon-Caprolactone => 6-Hydroxyhexanoic acid. epsilon-Caprolactone + H2O <=> 6-Hydroxyhexanoic acid (R03751, EC 3.1.1.83). Catalysed by epsilon-lactone hydrolase: MSAS_01440.
  4-Hydroxyphenylacetate => 3,4-Dihydroxyphenylacetate. 4-Hydroxyphenylacetate + Oxygen + NADH + H+ <=> 3,4-Dihydroxyphenylacetate + NAD+ + H2O (R02698, EC 1.14.14.9). Catalysed by 4-hydroxyphenylacetate 3-monooxygenase: MSAS_12990.
  3,4-Dihydroxy-9,10-secoandrosta-1,3,5(10)-triene-9,17-dione => 3-Hydroxy-5,9,17-trioxo-4,5:9,10-disecoandrosta-1(10),2-dien-4-oate. 3,4-Dihydroxy-9,10-secoandrosta-1,3,5(10)-triene-9,17-dione + Oxygen <=> 3-Hydroxy-5,9,17-trioxo-4,5:9,10-disecoandrosta-1(10),2-dien-4-oate (R04597, EC 1.13.11.25). Catalysed by 3,4-dihydroxy-9,10-secoandrosta-1,3,5(10)-triene-9,17-dione 4,5-dioxygenase: MSAS_05590, hsaC (MSAS_29150).
  3-Hydroxy-5,9,17-trioxo-4,5:9,10-disecoandrosta-1(10),2-dien-4-oate => 3-[(3aS,4S,7aS)-7a-Methyl-1,5-dioxo-octahydro-1H-inden-4-yl]propanoate. 3-Hydroxy-5,9,17-trioxo-4,5:9,10-disecoandrosta-1(10),2-dien-4-oate + H2O <=> 3-[(3aS,4S,7aS)-7a-Methyl-1,5-dioxo-octahydro-1H-inden-4-yl]propanoate + (2Z,4Z)-2-Hydroxyhexa-2,4-dienoate (R09883, EC 3.7.1.17). Catalysed by 4,5:9,10-diseco-3-hydroxy-5,9,17-trioxoandrosta-1(10),2-diene-4-oate hydrolase: MSAS_13430, hsaD (MSAS_29160).
  2,4-Dichlorophenol => 3,5-Dichlorocatechol. 2,4-Dichlorophenol + Oxygen + NADPH + H+ <=> 3,5-Dichlorocatechol + NADP+ + H2O (R03997, EC 1.14.13.20). Catalysed by 2,4-dichlorophenol 6-monooxygenase: MSAS_18810, MSAS_43450.
  4-Chlorophenol => 4-Chlorocatechol. 4-Chlorophenol + Oxygen + NADPH + H+ <=> 4-Chlorocatechol + NADP+ + H2O (R05441, EC 1.14.13.20). Catalysed by 2,4-dichlorophenol 6-monooxygenase: MSAS_18810, MSAS_43450.
  (4R,7R)-4-Isopropenyl-7-methyl-2-oxo-oxepanone => (3R)-6-Hydroxy-3-isopropenyl-heptanoate. (4R,7R)-4-Isopropenyl-7-methyl-2-oxo-oxepanone + H2O <=> (3R)-6-Hydroxy-3-isopropenyl-heptanoate (R06390, EC 3.1.1.83). Catalysed by epsilon-lactone hydrolase: MSAS_01440.
  3-(3-Hydroxyphenyl)propanoic acid => 3-(2,3-Dihydroxyphenyl)propanoate. 3-(3-Hydroxyphenyl)propanoic acid + Oxygen + NADH + H+ <=> 3-(2,3-Dihydroxyphenyl)propanoate + H2O + NAD+ (R06786, EC 1.14.13.127). Catalysed by 3-(3-hydroxy-phenyl)propionate hydroxylase: mhpA_1, mhpA_2, mhpA_3.
  3-(2,3-Dihydroxyphenyl)propanoate => 2-Hydroxy-6-oxonona-2,4-diene-1,9-dioate. 3-(2,3-Dihydroxyphenyl)propanoate + Oxygen <=> 2-Hydroxy-6-oxonona-2,4-diene-1,9-dioate (R04376, EC 1.13.11.16). Catalysed by 2,3-dihydroxyphenylpropionate 1,2-dioxygenase: mhpB.
  Phenylpropanoate => cis-3-(Carboxy-ethyl)-3,5-cyclo-hexadiene-1,2-diol. Phenylpropanoate + Oxygen + NADH + H+ <=> cis-3-(Carboxy-ethyl)-3,5-cyclo-hexadiene-1,2-diol + NAD+ (R06782, EC 1.14.12.19). Catalysed by 3-phenylpropionate/trans-cinnamate dioxygenase ferredoxin reductase component: MSAS_39540.
  1-Hydroxymethylnaphthalene => 1-Naphthaldehyde. 1-Hydroxymethylnaphthalene + NAD+ <=> 1-Naphthaldehyde + NADH + H+ (R06917, EC 1.1.1.1). Catalysed by S-(hydroxymethyl)glutathione dehydrogenase / alcohol dehydrogenase: adhB (MSAS_27710); alcohol dehydrogenase, propanol-preferring: adhA (MSAS_07320).
  (2-Naphthyl)methanol => 2-Naphthaldehyde. (2-Naphthyl)methanol + NAD+ <=> 2-Naphthaldehyde + NADH + H+ (R06927, EC 1.1.1.1). Catalysed by S-(hydroxymethyl)glutathione dehydrogenase / alcohol dehydrogenase: adhB; alcohol dehydrogenase, propanol-preferring: adhA.

Modules complete in this genome:
  Trans-cinnamate degradation, trans-cinnamate => acetyl-CoA (M00545)
